Leptolyngbya_sp.O-77 (paromita98/RECONSTRUCTION-OF-GENOME-SCALE-METABOLIC-MODEL): seleno-amino acid biosynthesis (plants)
Organism: an organism or community that the file does not name
9 reactions and 3 genes.

- Acetyl-CoA + L-Serine => CoA + O-Acetyl-L-serine in the cytosol. acetyl-CoA:L-serine O-acetyltransferase (EC 2.3.1.30), encoded by NZ_AP017367_1_2873318_2872671 or NZ_AP017367_1_5257556_5258188.
- O-Acetyl-L-serine + H2S => Acetate + L-Cysteine in the cytosol. O3-acetyl-L-serine:hydrogen-sulfide 2-amino-2-carboxyethyltransferase (EC 2.5.1.47), encoded by NZ_AP017367_1_1041820_1042749.
- O-Acetyl-L-serine + H2S2O3 <=> H+ + Acetate + S-sulfocysteine in the cytosol. O3-Acetyl-L-serine acetate-lyase (adding hydrogen sulfide) (EC 2.5.1.47), encoded by NZ_AP017367_1_1041820_1042749.
- O-Acetyl-L-serine + Selenide <=> H+ + Acetate + L-Selenocysteine in the cytosol. cysteine synthase (Selenide) (EC 2.5.1.47), encoded by NZ_AP017367_1_1041820_1042749.
- H2O + L-Cysteine => H+ + Pyruvate + NH3 + H2S in the cytosol. L-Cysteine hydrogen-sulfide-lyase (deaminating; pyruvate-forming) (EC 4.4.1.1, 4.4.1.28), encoded by NZ_AP017367_1_1041820_1042749.
- O-Acetyl-L-serine + Selenide => H+ + Acetate + Selenocysteine in the cytosol. O3-Acetyl-L-serine acetate-lyase (adding hydrogen sulfide) (EC 2.5.1.47), encoded by NZ_AP017367_1_1041820_1042749.
- O-Acetyl-L-serine + H2S2O3 + trdrd => H+ + Acetate + Sulfite + L-Cysteine + trdox in the cytosol. O3-acetyl-L-serine:thiosulfate 2-amino-2-carboxyethyltransferase (reducing, L-cysteine-forming) (EC 2.5.1.47), encoded by NZ_AP017367_1_1041820_1042749.
- Homocysteine + 5-Methyltetrahydropteroyltri-L-glutamate => L-Methionine + Tetrahydropteroyltri-L-glutamate in the cytosol. 5-Methyltetrahydropteroyltri-L-glutamate:L-homocysteine S-methyltransferase (EC 2.1.1.14), no gene assigned.
- 5-Methyltetrahydropteroyltri-L-glutamate + Selenohomocysteine <=> Tetrahydropteroyltri-L-glutamate + Selenomethionine in the cytosol. 5-methyltetrahydropteroyltri-L-glutamate:L-selenohomocysteine Se-methyltransferase (EC 2.1.1.14), no gene assigned.